One subsystem of KBase model GCF_000829395.1, a genome-scale metabolic model of Paucilactobacillus hokkaidonensis JCM 18461: 7 reactions and 6 genes.
The model file names no subsystems; reactions are grouped by the subsystem or pathway that their identifiers have in BiGG, VMH, KEGG or MetaCyc, so a group may be only a fragment of its pathway.

reaction | equation | compartment | EC | gene rule | PMID
ATP:thiamine diphosphotransferase | ATP + Thiamin ⇌ AMP + TPP + H+ | cytosol | 2.7.6.2 | LOOC260_RS05000 | -
Thiamin hydrolase | H2O + Thiamin ⇌ H+ + Toxopyrimidine + 4-Methyl-5--2-hydroxyethyl-thiazole | cytosol | 3.5.99.2 | LOOC260_RS10710 | -
ATP:4-amino-5-hydroxymethyl-2-methylpyrimidine 5-phosphotransferase | ATP + Toxopyrimidine ⇌ ADP + H+ + 4-Amino-5-phosphomethyl-2-methylpyrimidine | cytosol | 2.7.1.49 | LOOC260_RS06195 and LOOC260_RS10700 | -
ATP:4-amino-2-methyl-5-phosphomethylpyrimidine phosphotransferase | ATP + H+ + 4-Amino-5-phosphomethyl-2-methylpyrimidine ⇌ ADP + 4-Amino-2-methyl-5-diphosphomethylpyrimidine | cytosol | 2.7.4.7 | LOOC260_RS06195 and LOOC260_RS10700 | -
2-methyl-4-amino-5-hydroxymethylpyrimidine-diphosphate:4-methyl-5-(2-phosphoethyl)-thiazole 2-methyl-4-aminopyridine-5-methenyltransferase | 4-Methyl-5--2-phosphoethyl-thiazole + 4-Amino-2-methyl-5-diphosphomethylpyrimidine ⇌ PPi + Thiamine phosphate | cytosol | 2.5.1.3 | LOOC260_RS10695 | -
ATP:4-methyl-5-(2-hydroxyethyl)-thiazole 2-phosphotransferase | ATP + 4-Methyl-5--2-hydroxyethyl-thiazole ⇌ ADP + H+ + 4-Methyl-5--2-phosphoethyl-thiazole | cytosol | 2.7.1.50 | LOOC260_RS10705 | -
1-Deoxy-D-xylulose-5-phosphate pyruvate-lyase (carboxylating) | Pyruvate + H+ + Glyceraldehyde3-phosphate → CO2 + 1-deoxy-D-xylulose5-phosphate | cytosol | 2.2.1.7 | - | -

Genes: LOOC260_RS10695, LOOC260_RS06195, LOOC260_RS10700, LOOC260_RS05000, LOOC260_RS10710, LOOC260_RS10705

Subsystem: Thiamine metabolism